Path2Models BMID000000141604: Polyketide sugar unit biosynthesis
Organism: Salinispora tropica (strain ATCC BAA-916 / DSM 44818 / CNB-440)
4 reactions and 9 genes.
The model assigns no subsystems; reactions are grouped by the KEGG pathway of their KEGG reaction, so a group may be only a fragment of its pathway. Arrows are two-way because the pipeline did not curate directions.

reaction | equation | compartment | EC | gene rule | PMID
dTDP-6-deoxy-L-talose:NADP+ 4-oxidoreductase | H(+) + dTDP-4-dehydro-6-deoxy-L-mannose(2-) + NADPH <=> NADP(+) + dTDP-6-deoxy-beta-L-mannose | intracellular | 1.1.1.133, 1.1.1.134 | STROP_RS05925 [Strop_1177] or MetaCyc_GI49_1198_MONOMER | -
dTDP-4-dehydro-6-deoxy-D-glucose 3,5-epimerase | dTDP-4-dehydro-6-deoxy-L-mannose(2-) <=> dTDP-4-dehydro-6-deoxy-alpha-D-glucose | intracellular | 5.1.3.13 | STROP_RS11150 [Strop_2217] or MetaCyc_GI49_2251_MONOMER | -
dTDPglucose 4,6-hydro-lyase | H2O + dTDP-4-dehydro-6-deoxy-alpha-D-glucose <=> dTDP-alpha-D-glucose | intracellular | 4.2.1.46 | rfbB [Strop_2222] or rfbB [Strop_2246] or MetaCyc_GI49_2256_MONOMER or MetaCyc_GI49_2280_MONOMER | -
dTTP:alpha-D-glucose-1-phosphate thymidylyltransferase | H(+) + diphosphate(3-) + dTDP-alpha-D-glucose <=> H(+) + dTTP(3-) + alpha-D-glucose 1-phosphate(2-) | intracellular | 2.7.7.24, 2.7.7.33 | rfbA [Strop_2230] or MetaCyc_GI49_2264_MONOMER | -

Genes: STROP_RS05925, MetaCyc_GI49_1198_MONOMER, STROP_RS11150, MetaCyc_GI49_2251_MONOMER, rfbB, MetaCyc_GI49_2256_MONOMER, MetaCyc_GI49_2280_MONOMER, rfbA, MetaCyc_GI49_2264_MONOMER